Histidine metabolism in Schleiferilactobacillus harbinensis
Subsystem of Lactobacillus harbinensis strain BM-LH14723 (Tjmoutinho/Lactobacillus), a genome-scale metabolic model of Schleiferilactobacillus harbinensis. It holds 6 reactions and 6 genes.
The model file names no subsystems; reactions are grouped by the subsystem or pathway that their identifiers have in BiGG, VMH, KEGG or MetaCyc, so a group may be only a fragment of its pathway.

- H2O + L-histidinol-phosphate → Phosphate + L-Histidinol in the cytosol. L-Histidinol-phosphate phosphohydrolase (EC 3.1.3.15), encoded by 304207_._4_._peg_._2395.
- H2O + N-Formyl-L-glutamate ⇌ L-Glutamate + Formate in the cytosol. N-Formyl-L-glutamate amidohydrolase (EC 3.5.1.68), encoded by 304207_._4_._peg_._2018.
- L-Glutamate + Formamide → H2O + N-Formimino-L-glutamate in the cytosol. N-Formimino-L-glutamate formiminohydrolase (EC 3.5.3.8), encoded by 304207_._4_._peg_._2041.
- L-Glutamate + 5-Formiminotetrahydrofolate ⇌ Tetrahydrofolate + N-Formimino-L-glutamate in the cytosol. 5-Formiminotetrahydrofolate:L-glutamate N-formiminotransferase (EC 2.1.2.5), encoded by 304207_._4_._peg_._1543.
- H2O + N-Formyl-L-aspartate ⇌ L-Aspartate + Formate in the cytosol. N-Formyl-L-aspartate amidohydrolase (EC 3.5.1.15, 3.5.1.8), encoded by 304207_._4_._peg_._2855.
- H2O + Anserine ⇌ beta-Alanine + 1-Methylhistidine in the cytosol. beta-Alanyl-N(pai)-methyl-L-histidine hydrolase (EC 3.4.13.20, 3.4.13.5), encoded by 304207_._4_._peg_._2217.